Metabolic pathways - Harpia harpyja (harpy eagle) (part 9 of 12)
KEGG pathway hhar01100
Organism: Harpia harpyja (harpy eagle) (Eukaryotes > Animals > Birds > Accipitriformes)
Derived from the reference map by orthology, which does not show that the pathway is active here.
Only part of this genome's gene assignments is listed here.

Further reactions
  NAD+ <=> Nicotinamide. NAD+ + H2O <=> Nicotinamide + ADP-ribose (R00102, EC 3.2.2.6). Catalysed by ADP-ribosyl cyclase 1: 128138837; ADP-ribosyl cyclase 2: 128138835; NAD(+) hydrolase SARM1: SARM1 (128148710).
  NAD+ <=> NADP+. ATP + NAD+ <=> ADP + NADP+ (R00104, EC 2.7.1.23). Catalysed by NAD+ kinase: 128136098, NADK2 (128136887), NADK (128143988).
  NAD+ <=> Nicotinamide. NAD+ + Histone N6-acetyl-L-lysine + H2O <=> Nicotinamide + Histone-L-lysine + O-Acetyl-ADP-ribose + H+ (R10633, EC 2.3.1.286). Catalysed by NAD-dependent protein deacetylase sirtuin 1: SIRT1 (128146711); NAD-dependent protein deacetylase sirtuin 3: SIRT3 (128152901); NAD-dependent protein deacetylase/lipoamidase sirtuin 4: SIRT4 (128146176); NAD-dependent protein deacetylase sirtuin 5: SIRT5 (128151380); NAD-dependent protein deacetylase sirtuin 6: SIRT6 (128148594); NAD-dependent protein deacetylase sirtuin 7: SIRT7 (128150633).
  NAD+ <=> Nicotinamide. NAD+ + Protein N6-acetyl-L-lysine + H2O <=> Nicotinamide + Protein lysine + O-Acetyl-ADP-ribose + H+ (R10634, EC 2.3.1.286). Catalysed by NAD-dependent protein deacetylase sirtuin 1: SIRT1; NAD-dependent protein deacetylase sirtuin 3: SIRT3; NAD-dependent protein deacetylase/lipoamidase sirtuin 4: SIRT4; NAD-dependent protein deacetylase sirtuin 5: SIRT5; NAD-dependent protein deacetylase sirtuin 6: SIRT6; NAD-dependent protein deacetylase sirtuin 7: SIRT7.
  NAD+ <=> NADP+. NADPH + NAD+ + H+ <=> NADP+ + NADH + H+ (R13176, EC 7.1.1.1). Catalysed by proton-translocating NAD(P)+ transhydrogenase: NNT (128136738).
  dGDP <=> dGTP. dGTP + Pyruvate <=> dGDP + Phosphoenolpyruvate (R01858, EC 2.7.1.40). Catalysed by pyruvate kinase: PKM.
  dGDP <=> dGMP. ATP + dGMP <=> ADP + dGDP (R02090, EC 2.7.4.8). Catalysed by guanylate kinase: GUK1.
  dCDP <=> dCMP. ATP + dCMP <=> ADP + dCDP (R01665, EC 2.7.4.14). Catalysed by UMP-CMP kinase: CMPK1.
  Links Enzyme N6-(lipoyl)lysine + 4-Methyl-2-oxopentanoate and [Dihydrolipoyllysine-residue (2-methylpropanoyl)transferase] S-(3-methylbutanoyl)dihydrolipoyllysine. 4-Methyl-2-oxopentanoate + Enzyme N6-(lipoyl)lysine <=> [Dihydrolipoyllysine-residue (2-methylpropanoyl)transferase] S-(3-methylbutanoyl)dihydrolipoyllysine + CO2 (R01702, EC 1.2.4.4). Catalysed by 2-oxoisovalerate dehydrogenase E1 component subunit alpha: BCKDHA; 2-oxoisovalerate dehydrogenase E1 component subunit beta: BCKDHB.
  L-Arginine <=> N(omega)-Hydroxyarginine. L-Arginine + Oxygen + NADPH + H+ <=> N(omega)-Hydroxyarginine + NADP+ + H2O (R00558, EC 1.14.13.39). Catalysed by nitric-oxide synthase, brain: NOS1 (128146202); nitric-oxide synthase, inducible: NOS2 (128148720); nitric-oxide synthase, endothelial: NOS3 (128152128).
  N(omega)-Hydroxyarginine <=> Nitric oxide. NADPH + 2 N(omega)-Hydroxyarginine + 2 Oxygen + H+ <=> NADP+ + 2 Nitric oxide + 2 L-Citrulline + 2 H2O (R00111, EC 1.14.13.39). Catalysed by nitric-oxide synthase, brain: NOS1; nitric-oxide synthase, inducible: NOS2; nitric-oxide synthase, endothelial: NOS3.
  4-Guanidinobutanoate <=> 4-Aminobutanoate. L-Arginine + 4-Aminobutanoate <=> L-Ornithine + 4-Guanidinobutanoate (R01989, EC 2.1.4.1). Catalysed by glycine amidinotransferase: GATM.
  4-Aminobutanoate <=> Homocarnosine. ATP + L-Histidine + 4-Aminobutanoate <=> ADP + Orthophosphate + Homocarnosine (R01991, EC 6.3.2.11). Catalysed by carnosine synthase: CARNS1.
  4-Aminobutanoate <=> Homocarnosine. Homocarnosine + H2O <=> 4-Aminobutanoate + L-Histidine (R01992, EC 3.4.13.18, 3.4.13.20). Catalysed by beta-Ala-His dipeptidase: CNDP1; cytosolic nonspecific dipeptidase: CNDP2.
  4-Guanidinobutanoate <=> 4-Aminobutanoate. 4-Guanidinobutanoate + H2O <=> 4-Aminobutanoate + Urea (R01990, EC 3.5.3.7). Catalysed by taurocyamine/4-guanidinobutanoate/3-guanidinopropanoate hydrolase: AGMAT (128143672).
  D-Arginine <=> 5-Guanidino-2-oxopentanoate. D-Arginine + H2O + Oxygen <=> 5-Guanidino-2-oxopentanoate + Ammonia + Hydrogen peroxide (R02923, EC 1.4.3.3). Catalysed by D-amino-acid oxidase: DAO.
  L-Citrulline <=> L-Arginine. 2 L-Arginine + 4 Oxygen + 3 NADPH + 3 H+ <=> 2 Nitric oxide + 2 L-Citrulline + 3 NADP+ + 4 H2O (R00557, EC 1.14.13.39). Catalysed by nitric-oxide synthase, brain: NOS1; nitric-oxide synthase, inducible: NOS2; nitric-oxide synthase, endothelial: NOS3.
  Pyridoxal phosphate <=> Pyridoxamine phosphate. Pyridoxamine phosphate + H2O + Oxygen <=> Pyridoxal phosphate + Ammonia + Hydrogen peroxide (R00277, EC 1.4.3.5). Catalysed by pyridoxamine 5'-phosphate oxidase: PNPO.
  Pyridoxamine phosphate <=> Pyridoxamine. ATP + Pyridoxamine <=> ADP + Pyridoxamine phosphate (R02493, EC 2.7.1.35). Catalysed by pyridoxine kinase: PDXK.
  Pyridoxamine phosphate <=> Pyridoxamine. Pyridoxamine + Orthophosphate <=> Pyridoxamine phosphate + H2O (R02494, EC 3.1.3.74). Catalysed by pyridoxal phosphatase: PDXP; pyridoxal phosphate phosphatase PHOSPHO2: PHOSPHO2.
  D-Gluconic acid <=> 6-Phospho-D-gluconate. ATP + D-Gluconic acid <=> ADP + 6-Phospho-D-gluconate (R01737, EC 2.7.1.12). Catalysed by gluconokinase: IDNK (128137588).
  Tryptamine <=> Indole-3-acetaldehyde. Tryptamine + H2O + Oxygen <=> Indole-3-acetaldehyde + Ammonia + Hydrogen peroxide (R02173, EC 1.4.3.22, 1.4.3.4). Catalysed by monoamine oxidase: 128145030; diamine oxidase: AOC1 (128151777).
  Pregnenolone <=> 3beta-Hydroxypregn-5-en-20-one sulfate. Pregnenolone + Sulfate <=> 3beta-Hydroxypregn-5-en-20-one sulfate + H2O (R08942, EC 3.1.6.2). Catalysed by steryl-sulfatase: STS.
  Pregnenolone <=> 3beta-Hydroxypregn-5-en-20-one sulfate. Pregnenolone + 3'-Phosphoadenylyl sulfate <=> 3beta-Hydroxypregn-5-en-20-one sulfate + Adenosine 3',5'-bisphosphate (R08978, EC 2.8.2.2). Catalysed by alcohol sulfotransferase: 128135787, SULT2B1.
  17alpha-Hydroxyprogesterone <=> Androstenedione. 17alpha-Hydroxyprogesterone + [Reduced NADPH---hemoprotein reductase] + Oxygen <=> Androstenedione + Acetate + [Oxidized NADPH---hemoprotein reductase] + H2O (R08518, EC 1.14.14.32). Catalysed by steroid 17alpha-monooxygenase / 17alpha-hydroxyprogesterone deacetylase: 128147507.
  11beta-Hydroxyandrost-4-ene-3,17-dione <=> Adrenosterone. 11beta-Hydroxyandrost-4-ene-3,17-dione + NADP+ <=> Adrenosterone + NADPH + H+ (R04758, EC 1.1.1.146). Catalysed by corticosteroid 11-beta-dehydrogenase isozyme 1: HSD11B1L, 128154391, 128154739.
  Androstenedione <=> 5alpha-Androstane-3,17-dione. 5alpha-Androstane-3,17-dione + NADP+ <=> Androstenedione + NADPH + H+ (R10242, EC 1.3.1.22). Catalysed by 3-oxo-5-alpha-steroid 4-dehydrogenase 1: SRD5A1; 3-oxo-5-alpha-steroid 4-dehydrogenase 2: SRD5A2; 3-oxo-5-alpha-steroid 4-dehydrogenase 3 / polyprenol reductase: SRD5A3.
  5alpha-Androstane-3,17-dione <=> Dihydrotestosterone. 5alpha-Androstane-3,17-dione + NADPH + H+ <=> Dihydrotestosterone + NADP+ (R13220, EC 1.1.1.64). Catalysed by testosterone 17beta-dehydrogenase (NADP+): HSD17B3.
  Androsterone <=> 5alpha-Androstane-3,17-dione. Androsterone + NAD+ <=> 5alpha-Androstane-3,17-dione + NADH + H+ (R02476, EC 1.1.1.-). Catalysed by 11-cis-retinol dehydrogenase / 3alpha-hydroxysteroid dehydrogenase: RDH5.
  Progesterone <=> 5beta-Pregnane-3,20-dione. 5beta-Pregnane-3,20-dione + Acceptor <=> Progesterone + Reduced acceptor (R02215, EC 1.3.99.6). Catalysed by 3-oxo-5-beta-steroid 4-dehydrogenase: AKR1D1.
  11beta-Hydroxyprogesterone <=> Corticosterone. 11beta-Hydroxyprogesterone + [Reduced NADPH---hemoprotein reductase] + Oxygen <=> Corticosterone + [Oxidized NADPH---hemoprotein reductase] + H2O (R03849, EC 1.14.14.16). Catalysed by steroid 21-monooxygenase: 128135832.
  Progesterone <=> 5beta-Pregnane-3,20-dione. Progesterone + NADPH + H+ <=> 5beta-Pregnane-3,20-dione + NADP+ (R02219, EC 1.3.1.3). Catalysed by 3-oxo-5-beta-steroid 4-dehydrogenase: AKR1D1.
  Dehydroepiandrosterone <=> Dehydroepiandrosterone sulfate. Dehydroepiandrosterone sulfate + H2O <=> Dehydroepiandrosterone + Sulfate (R03404, EC 3.1.6.2). Catalysed by steryl-sulfatase: STS.
  Dehydroepiandrosterone <=> Dehydroepiandrosterone sulfate. 3'-Phosphoadenylyl sulfate + Dehydroepiandrosterone <=> Adenosine 3',5'-bisphosphate + Dehydroepiandrosterone sulfate (R03405, EC 2.8.2.2). Catalysed by alcohol sulfotransferase: 128135787, SULT2B1.
  Estrone <=> Estradiol-17beta. Estradiol-17beta + NAD+ <=> Estrone + NADH + H+ (R02352, EC 1.1.1.62). Catalysed by 17beta-estradiol 17-dehydrogenase: HSD17B1 (128141008); 17beta-estradiol 17-dehydrogenase / very-long-chain 3-oxoacyl-CoA reductase: HSD17B12 (128139476); 17beta-estradiol 17-dehydrogenase / 3alpha(17beta)-hydroxysteroid dehydrogenase (NAD+): HSD17B2; 17beta-estradiol 17-dehydrogenase / 3beta-hydroxysteroid 3-dehydrogenase: HSD17B7.
  Estradiol-17beta <=> 19-Oxotestosterone. 19-Oxotestosterone + Oxygen + [Reduced NADPH---hemoprotein reductase] <=> Estradiol-17beta + Formate + [Oxidized NADPH---hemoprotein reductase] + H2O (R03087, EC 1.14.14.14). Catalysed by aromatase: 128151168.
  19-Oxotestosterone <=> 19-Hydroxytestosterone. 19-Hydroxytestosterone + [Reduced NADPH---hemoprotein reductase] + Oxygen <=> 19-Oxotestosterone + [Oxidized NADPH---hemoprotein reductase] + 2 H2O (R04761, EC 1.14.14.14). Catalysed by aromatase: 128151168.
  19-Hydroxytestosterone <=> Testosterone. Testosterone + [Reduced NADPH---hemoprotein reductase] + Oxygen <=> 19-Hydroxytestosterone + [Oxidized NADPH---hemoprotein reductase] + H2O (R02501, EC 1.14.14.14). Catalysed by aromatase: 128151168.
  Testosterone <=> Androstenediol. Testosterone + H+ + NADH <=> Androstenediol + NAD+ (R02499, EC 1.1.1.145, 5.3.3.1). Catalysed by 3beta-hydroxy-Delta5-steroid dehydrogenase / steroid Delta-isomerase: HSD3B1.
  Estriol <=> 16alpha-Hydroxyestrone. Estriol + NAD+ <=> 16alpha-Hydroxyestrone + NADH + H+ (R04681, EC 1.1.1.62). Catalysed by 17beta-estradiol 17-dehydrogenase: HSD17B1; 17beta-estradiol 17-dehydrogenase / very-long-chain 3-oxoacyl-CoA reductase: HSD17B12; 17beta-estradiol 17-dehydrogenase / 3alpha(17beta)-hydroxysteroid dehydrogenase (NAD+): HSD17B2; 17beta-estradiol 17-dehydrogenase / 3beta-hydroxysteroid 3-dehydrogenase: HSD17B7.
  Estriol <=> 16alpha-Hydroxyestrone. Estriol + NADP+ <=> 16alpha-Hydroxyestrone + NADPH + H+ (R04682, EC 1.1.1.62). Catalysed by 17beta-estradiol 17-dehydrogenase: HSD17B1; 17beta-estradiol 17-dehydrogenase / very-long-chain 3-oxoacyl-CoA reductase: HSD17B12; 17beta-estradiol 17-dehydrogenase / 3alpha(17beta)-hydroxysteroid dehydrogenase (NAD+): HSD17B2; 17beta-estradiol 17-dehydrogenase / 3beta-hydroxysteroid 3-dehydrogenase: HSD17B7.
  Estrone <=> Estradiol-17beta. Estradiol-17beta + NADP+ <=> Estrone + NADPH + H+ (R02353, EC 1.1.1.62). Catalysed by 17beta-estradiol 17-dehydrogenase: HSD17B1; 17beta-estradiol 17-dehydrogenase / very-long-chain 3-oxoacyl-CoA reductase: HSD17B12; 17beta-estradiol 17-dehydrogenase / 3alpha(17beta)-hydroxysteroid dehydrogenase (NAD+): HSD17B2; 17beta-estradiol 17-dehydrogenase / 3beta-hydroxysteroid 3-dehydrogenase: HSD17B7.
  Thymine <=> Thymidine. Thymidine + Orthophosphate <=> Thymine + 2-Deoxy-D-ribose 1-phosphate (R01570, EC 2.4.2.4). Catalysed by thymidine phosphorylase: TYMP (128143423).
  Thymidine <=> dTMP. ATP + Thymidine <=> ADP + dTMP (R01567, EC 2.7.1.21). Catalysed by thymidine kinase: TK2 (128146372), TK1 (128151415).
  dTMP <=> dTDP. dTDP + H2O <=> dTMP + Orthophosphate (R02092, EC 3.6.1.5). Catalysed by apyrase: ENTPD3, ENTPD1, ENTPD8, 128154741, 128154790.
  dTDP <=> dTTP. dTTP + H2O <=> dTDP + Orthophosphate (R02095, EC 3.6.1.5). Catalysed by apyrase: ENTPD3, ENTPD1, ENTPD8, 128154741, 128154790.
  dTTP <=> dTMP. dTTP + H2O <=> dTMP + Diphosphate (R11323, EC 3.6.1.9, 3.6.1.-). Catalysed by ectonucleotide pyrophosphatase/phosphodiesterase family member 1/3: ENPP3, ENPP1; putative bifunctional nucleoside triphosphate pyrophosphatase / methyltransferase: ASMTL.
  Thymidine <=> dTMP. dTMP + H2O <=> Thymidine + Orthophosphate (R01569, EC 3.1.3.5, 3.1.3.89). Catalysed by 5'-nucleotidase: NT5M, NT5C2, 128150222, NT5C, NT5C1B, NT5C1A, 128152973; 5'-deoxynucleotidase: HDDC2; 5'-nucleotidase: NT5E.
  iGb3-Cer + UDP-N-acetyl-D-galactosamine <=> iGb4-Cer. UDP-N-acetyl-D-galactosamine + iGb3-Cer <=> UDP + iGb4-Cer (R11321, EC 2.4.1.79). Catalysed by galactosylgalactosylglucosylceramide beta-D-acetylgalactosaminyltransferase: B3GALNT1.
  iGb4-Cer + UDP-N-acetyl-D-galactosamine <=> (Gal)2 (GalNAc)2 (Glc)1 (Cer)1. UDP-N-acetyl-D-galactosamine + iGb4-Cer <=> UDP + G02977 (R11322, EC 2.4.1.88). Catalysed by globoside alpha-N-acetylgalactosaminyltransferase: GBGT1 (128154486).
  Thomsen-Friedenreich antigen <=> Sialyl T antigen. CMP-N-acetylneuraminate + Thomsen-Friedenreich antigen <=> CMP + Sialyl T antigen (R05913, EC 2.4.3.4). Catalysed by beta-galactoside alpha-2,3-sialyltransferase (sialyltransferase 4A): ST3GAL1 (128141990); beta-galactoside alpha-2,3-sialyltransferase (sialyltransferase 4B): ST3GAL2 (128145445).
  Sialyl T antigen <=> (Gal)1 (GalNAc)1 (Neu5Ac)2 (Ser/Thr)1. CMP-N-acetylneuraminate + Sialyl T antigen <=> CMP + G00027 (R05914, EC 2.4.3.3, 2.4.3.7). Catalysed by N-acetylgalactosaminide alpha-2,6-sialyltransferase (sialyltransferase 7C): ST6GALNAC3 (128147649); N-acetylgalactosaminide alpha-2,6-sialyltransferase (sialyltransferase 7D): ST6GALNAC4 (128154506); alpha-N-acetylgalactosaminide alpha-2,6-sialyltransferase (sialyltransferase 7A): ST6GALNAC1 (128151487); alpha-N-acetylgalactosaminide alpha-2,6-sialyltransferase (sialyltransferase 7B): ST6GALNAC2 (128151339).
  (GalNAc)1 (GlcNAc)1 (Ser/Thr)1 <=> (Gal)1 (GalNAc)1 (GlcNAc)1 (Ser/Thr)1. UDP-D-galactose + G00031 <=> UDP + G00032 (R07628, EC 2.4.1.-). Catalysed by beta-1,4-galactosyltransferase 5: B4GALT5.
  Biotin <=> Biotinyl-5'-AMP. ATP + Biotin <=> Diphosphate + Biotinyl-5'-AMP (R01074, EC 6.3.4.10, 6.3.4.11, 6.3.4.15, 6.3.4.9). Catalysed by biotin---protein ligase: HLCS (128144882).
  Biotinyl-5'-AMP <=> Holo-[carboxylase]. Biotinyl-5'-AMP + Apo-[carboxylase] <=> AMP + Holo-[carboxylase] (R05145, EC 6.3.4.10, 6.3.4.11, 6.3.4.15, 6.3.4.9). Catalysed by biotin---protein ligase: HLCS.
  HCO3- <=> CO2. HCO3- + H+ <=> CO2 + H2O (R10092, EC 4.2.1.1). Catalysed by carbonic anhydrase: 128142278, 128146594; carbonic anhydrase 2: 128141817; carbonic anhydrase 4: CA4 (128149392).
  Starch <=> alpha-D-Glucose. Starch + H2O <=> D-Glucose + Starch (R01790, EC 3.2.1.3). Catalysed by maltase-glucoamylase: SI, 128150332.
  Maltose <=> D-Glucose. Maltose + H2O <=> 2 D-Glucose (R00028, EC 3.2.1.20). Catalysed by alpha-glucosidase: 128143592; maltase-glucoamylase: SI, 128150332; lysosomal alpha-glucosidase: 128134612, GAA; neutral alpha-glucosidase C: GANC.
  S-Adenosyl-L-homocysteine <=> S-Adenosyl-L-methionine. S-Adenosyl-L-methionine + Glycine <=> S-Adenosyl-L-homocysteine + Sarcosine (R00367, EC 2.1.1.20). Catalysed by glycine N-methyltransferase: GNMT (128150516).
  6-Pyruvoyltetrahydropterin <=> 6-Lactoyl-5,6,7,8-tetrahydropterin. 6-Lactoyl-5,6,7,8-tetrahydropterin + NADP+ <=> 6-Pyruvoyltetrahydropterin + NADPH + H+ (R04285, EC 1.1.1.184). Catalysed by carbonyl reductase 1: 128144786.
  6-Lactoyl-5,6,7,8-tetrahydropterin <=> Tetrahydrobiopterin. Tetrahydrobiopterin + NADP+ <=> 6-Lactoyl-5,6,7,8-tetrahydropterin + NADPH + H+ (R01813, EC 1.1.1.153). Catalysed by sepiapterin reductase: SPR.
  Tetrahydrobiopterin <=> Dihydrobiopterin. Dihydrobiopterin + NADH + H+ <=> Tetrahydrobiopterin + NAD+ (R01793, EC 1.5.1.34). Catalysed by dihydropteridine reductase: QDPR (128138828).
  7,8-Dihydrobiopterin <=> Sepiapterin. 7,8-Dihydrobiopterin + NADP+ <=> Sepiapterin + NADPH + H+ (R02975, EC 1.1.1.153, 1.1.1.184). Catalysed by sepiapterin reductase: SPR; carbonyl reductase 1: 128144786.
  Tetrahydrobiopterin <=> Dihydrobiopterin. Dihydrobiopterin + NADPH + H+ <=> Tetrahydrobiopterin + NADP+ (R01794, EC 1.5.1.34). Catalysed by dihydropteridine reductase: QDPR.
  Tetrahydrobiopterin <=> 4a-Hydroxytetrahydrobiopterin. L-Phenylalanine + Tetrahydrobiopterin + Oxygen <=> L-Tyrosine + 4a-Hydroxytetrahydrobiopterin (R07211, EC 1.14.16.1). Catalysed by phenylalanine-4-hydroxylase: PAH.
  4a-Hydroxytetrahydrobiopterin <=> Dihydrobiopterin. 4a-Hydroxytetrahydrobiopterin <=> Dihydrobiopterin + H2O (R04734, EC 4.2.1.96). Catalysed by 4a-hydroxytetrahydrobiopterin dehydratase: PCBD1 (128147044), PCBD2 (128155045).
  Tetrahydrobiopterin <=> 4a-Hydroxytetrahydrobiopterin. L-Tyrosine + Tetrahydrobiopterin + Oxygen <=> 3,4-Dihydroxy-L-phenylalanine + 4a-Hydroxytetrahydrobiopterin (R07212, EC 1.14.16.2). Catalysed by tyrosine 3-monooxygenase: 128143487, TH.
  Tetrahydrobiopterin <=> 4a-Hydroxytetrahydrobiopterin. L-Tryptophan + Tetrahydrobiopterin + Oxygen <=> 5-Hydroxy-L-tryptophan + 4a-Hydroxytetrahydrobiopterin (R07213, EC 1.14.16.4). Catalysed by tryptophan 5-monooxygenase: TPH2, TPH1.
  6-(1'-Hydroxy-2'-oxopropyl)-tetrahydropterin <=> 6-Pyruvoyltetrahydropterin. 6-(1'-Hydroxy-2'-oxopropyl)-tetrahydropterin + NADP+ <=> 6-Pyruvoyltetrahydropterin + NADPH + H+ (R11763, EC 1.1.1.153). Catalysed by sepiapterin reductase: SPR.
  Tetrahydrobiopterin <=> 7,8-Dihydrobiopterin. Tetrahydrobiopterin + NADP+ <=> 7,8-Dihydrobiopterin + NADPH + H+ (R11765, EC 1.5.1.3). Catalysed by dihydrofolate reductase: DHFR.
  Naringenin <=> Naringenin 7-O-beta-D-glucoside. Naringenin 7-O-beta-D-glucoside + H2O <=> Naringenin + beta-D-Glucose (R13081, EC 3.2.1.21). Catalysed by beta-glucosidase: 128153003; beta-glucosidase: 128139082.
  N-Acetylneuraminate <=> N-Acetyl-D-mannosamine. N-Acetylneuraminate <=> N-Acetyl-D-mannosamine + Pyruvate (R01811, EC 4.1.3.3). Catalysed by N-acetylneuraminate lyase: NPL (128148157).
  Tyramine <=> 4-Hydroxyphenylacetaldehyde. Tyramine + H2O + Oxygen <=> 4-Hydroxyphenylacetaldehyde + Ammonia + Hydrogen peroxide (R02382, EC 1.4.3.21, 1.4.3.4). Catalysed by monoamine oxidase: 128145030; primary-amine oxidase: 128141028, 128141029.
  Very-long-chain acyl-CoA <=> Very-long-chain trans-2,3-dehydroacyl-CoA. Very-long-chain acyl-CoA + NADP+ <=> Very-long-chain trans-2,3-dehydroacyl-CoA + NADPH + H+ (R10828, EC 1.3.1.93). Catalysed by very-long-chain enoyl-CoA reductase: 128147302.
  1,3-Diaminopropane <=> 3-Aminopropanal. 1,3-Diaminopropane + Oxygen + H2O <=> 3-Aminopropanal + Ammonia + Hydrogen peroxide (R03139, EC 1.4.3.21). Catalysed by primary-amine oxidase: 128141028, 128141029.
  (S)-4-Hydroxymandelonitrile <=> Dhurrin. Dhurrin + H2O <=> (S)-4-Hydroxymandelonitrile + beta-D-Glucose (R10035, EC 3.2.1.21). Catalysed by beta-glucosidase: 128153003; beta-glucosidase: 128139082.
  Sphinganine <=> Sphinganine 1-phosphate. ATP + Sphinganine <=> ADP + Sphinganine 1-phosphate (R02976, EC 2.7.1.91). Catalysed by sphingosine kinase: SPHK2, SPHK1.
  Sphinganine 1-phosphate <=> Ethanolamine phosphate. Sphinganine 1-phosphate <=> Ethanolamine phosphate + Hexadecanal (R02464, EC 4.1.2.27). Catalysed by sphinganine-1-phosphate aldolase: SGPL1.
  Ethanolamine phosphate <=> Acetaldehyde. Ethanolamine phosphate + H2O <=> Acetaldehyde + Ammonia + Orthophosphate (R00748, EC 4.2.3.2). Catalysed by ethanolamine-phosphate phospho-lyase: ETNPPL (128135701).
  Sphinganine <=> Dihydroceramide. Dihydroceramide + H2O <=> Fatty acid + Sphinganine (R06518, EC 3.5.1.23). Catalysed by dihydroceramidase: ACER3 (128153355); acid ceramidase: ASAH1; neutral ceramidase: 128147112.
  Sphinganine <=> Sphinganine 1-phosphate. Sphinganine 1-phosphate + H2O <=> Sphinganine + Orthophosphate (R06520, EC 3.1.3.4). Catalysed by phospholipid phosphatase: PLPP1, PLPP2, PLPP3; sphingosine-1-phosphate phosphatase 1: SGPP1 (128140047); sphingosine-1-phosphate phosphotase 2: SGPP2 (128149421).
  Phytosphingosine <=> Phytoceramide. Phytoceramide + H2O <=> Fatty acid + Phytosphingosine (R06528, EC 3.5.1.23). Catalysed by acid ceramidase: ASAH1; neutral ceramidase: 128147112.
  N-Acylsphingosine <=> Ceramide 1-phosphate. ATP + N-Acylsphingosine <=> ADP + Ceramide 1-phosphate (R01495, EC 2.7.1.138). Catalysed by ceramide kinase: CERK (128142840).
  N-Acylsphingosine <=> Sphingosine. Acyl-CoA + Sphingosine <=> CoA + N-Acylsphingosine (R01496, EC 2.3.1.291, 2.3.1.297, 2.3.1.298, 2.3.1.299). Catalysed by sphingoid base N-stearoyltransferase: CERS1; sphingoid base N-palmitoyltransferase: CERS6, CERS5; very-long-chain ceramide synthase: CERS2, 128148154; very-long-chain ceramide synthase / ultra-long-chain ceramide synthase: CERS3.
  Sphingosine <=> Psychosine. UDP-alpha-D-galactose + Sphingosine <=> UDP + Psychosine (R01928, EC 2.4.1.47). Catalysed by ceramide galactosyltransferase: 128147484, UGT8.
  Sphingosine <=> Sphingosine 1-phosphate. Sphingosine 1-phosphate + H2O <=> Sphingosine + Orthophosphate (R06521, EC 3.1.3.4). Catalysed by phospholipid phosphatase: PLPP1, PLPP2, PLPP3; sphingosine-1-phosphate phosphatase 1: SGPP1; sphingosine-1-phosphate phosphotase 2: SGPP2.
  Sphingosine <=> Psychosine. Psychosine + H2O <=> D-Galactose + Sphingosine (R13179, EC 3.2.1.46). Catalysed by galactosylceramidase: GALC (128139867).
  N-Acylsphingosine <=> Glucosylceramide. Glucosylceramide + H2O <=> D-Glucose + N-Acylsphingosine (R01498, EC 3.2.1.45). Catalysed by non-lysosomal glucosylceramidase: GBA2 (128137238).
  N-Acylsphingosine <=> Sphingomyelin. Sphingomyelin + H2O <=> N-Acylsphingosine + Choline phosphate (R02541, EC 3.1.4.12). Catalysed by sphingomyelin phosphodiesterase: SMPD1 (128153443); sphingomyelin phosphodiesterase 2: SMPD2 (128154338); sphingomyelin phosphodiesterase 3: 128142081, SMPD3 (128145405); sphingomyelin phosphodiesterase 4: SMPD4 (128146435); ectonucleotide pyrophosphatase/phosphodiesterase family member 7: ENPP7 (128151234).
  N-Acylsphingosine <=> Galactosylceramide. Galactosylceramide + H2O <=> D-Galactose + N-Acylsphingosine (R03617, EC 3.2.1.46). Catalysed by galactosylceramidase: GALC.
  Galactosylceramide <=> GM4. Galactosylceramide + N-Acetylneuraminate <=> GM4 + H2O (R04018, EC 3.2.1.18). Catalysed by sialidase-1: NEU1 (128135817); sialidase-2/3/4: NEU2 (128149027), NEU4 (128149405), NEU3 (128153472).
  Galactosylceramide <=> Sulfatide. Sulfatide + H2O <=> Galactosylceramide + Sulfate (R04856, EC 3.1.6.8). Catalysed by arylsulfatase A: ARSA (128142595).
  N-Acylsphingosine <=> Ceramide 1-phosphate. Ceramide 1-phosphate + H2O <=> N-Acylsphingosine + Orthophosphate (R06522, EC 3.1.3.4). Catalysed by phospholipid phosphatase: PLPP1, PLPP2, PLPP3; sphingosine-1-phosphate phosphatase 1: SGPP1; sphingosine-1-phosphate phosphotase 2: SGPP2.
  N-Acylsphingosine <=> Sphingomyelin. N-Acylsphingosine + Phosphatidylcholine <=> Sphingomyelin + 1,2-Diacyl-sn-glycerol (R08969, EC 2.7.8.27). Catalysed by sphingomyelin synthase / ceramide phosphoethanolamine synthase / phosphatidylethanolamine phospholipase C: SGMS2 (128135815), SGMS1 (128147116).
  S-(Hydroxymethyl)glutathione <=> S-Formylglutathione. S-(Hydroxymethyl)glutathione + NAD+ <=> S-Formylglutathione + NADH + H+ (R06983, EC 1.1.1.284). Catalysed by S-(hydroxymethyl)glutathione dehydrogenase / alcohol dehydrogenase: 128136396.
  S-Formylglutathione <=> Formate. S-Formylglutathione + H2O <=> Formate + Glutathione (R00527, EC 3.1.2.12). Catalysed by S-formylglutathione hydrolase: ESD (128141415).
  (GlcNAc)2 (Man)5 (Asn)1 <=> (GlcNAc)3 (Man)5 (Asn)1. UDP-N-acetyl-D-glucosamine + G00012 <=> UDP + G00013 (R05983, EC 2.4.1.101). Catalysed by alpha-1,3-mannosyl-glycoprotein beta-1,2-N-acetylglucosaminyltransferase: MGAT1 (128137969).
  (GalNAc)2 (GlcA)1 (S)2 <=> DWA-2. G12336 + H2O <=> DWA-2 + N-Acetylgalactosamine 4-sulfate (R07825, EC 3.2.1.35). Catalysed by hyaluronoglucosaminidase: HYAL3, HYAL1, HYAL2, 128143453, HYAL4, 128143491.
  Molybdoenzyme molybdenum cofactor <=> Thio-molybdenum cofactor. Molybdoenzyme molybdenum cofactor + L-Cysteine + Reduced acceptor + H+ <=> Thio-molybdenum cofactor + L-Alanine + H2O + Acceptor (R11583, EC 2.8.1.9). Catalysed by molybdenum cofactor sulfurtransferase: MOCOS (128142287).
  Dopamine <=> 3,4-Dihydroxyphenylacetaldehyde. Dopamine + H2O + Oxygen <=> 3,4-Dihydroxyphenylacetaldehyde + Ammonia + Hydrogen peroxide (R04300, EC 1.4.3.21, 1.4.3.4). Catalysed by monoamine oxidase: 128145030; primary-amine oxidase: 128141028, 128141029.
  Dopamine <=> 3-Methoxytyramine. S-Adenosyl-L-methionine + Dopamine <=> S-Adenosyl-L-homocysteine + 3-Methoxytyramine (R04301, EC 2.1.1.6). Catalysed by catechol O-methyltransferase: COMT (128145993).
  3-Methoxytyramine <=> 3-Methoxy-4-hydroxyphenylacetaldehyde. 3-Methoxytyramine + H2O + Oxygen <=> 3-Methoxy-4-hydroxyphenylacetaldehyde + Hydrogen peroxide + Ammonia (R04890, EC 1.4.3.4). Catalysed by monoamine oxidase: 128145030.
  Homovanillate <=> 3,4-Dihydroxyphenylacetate. S-Adenosyl-L-methionine + 3,4-Dihydroxyphenylacetate <=> S-Adenosyl-L-homocysteine + Homovanillate (R03304, EC 2.1.1.6). Catalysed by catechol O-methyltransferase: COMT.
  gamma-L-Glutamyl-L-cysteine <=> 5-Oxoproline + L-Cysteine (R02743, EC 4.3.2.9). Catalysed by gamma-glutamylcyclotransferase: GGCT (128146052).
  5-Oxoproline <=> L-Glutamate. ATP + 5-Oxoproline + 2 H2O <=> ADP + Orthophosphate + L-Glutamate (R00251, EC 3.5.2.9). Catalysed by 5-oxoprolinase (ATP-hydrolysing): OPLAH (128141752).
  Propanoate <=> Propanoyl-CoA. ATP + Propanoate + CoA <=> AMP + Diphosphate + Propanoyl-CoA (R00925, EC 6.2.1.1, 6.2.1.17). Catalysed by acetyl-CoA synthetase: 128139790, ACSS2, ACSS1; propionyl-CoA synthetase: ACSS3 (128135582).
  D-Tagatose 6-phosphate <=> D-Tagatose 1,6-bisphosphate. D-Tagatose 6-phosphate + ATP <=> D-Tagatose 1,6-bisphosphate + ADP (R03236, EC 2.7.1.11). Catalysed by 6-phosphofructokinase 1: PFKL, PFKP, PFKM.
  D-Tagatose 6-phosphate <=> D-Tagatose 1,6-bisphosphate. CTP + D-Tagatose 6-phosphate <=> CDP + D-Tagatose 1,6-bisphosphate (R03237, EC 2.7.1.11). Catalysed by 6-phosphofructokinase 1: PFKL, PFKP, PFKM.
  D-Tagatose 6-phosphate <=> D-Tagatose 1,6-bisphosphate. UTP + D-Tagatose 6-phosphate <=> UDP + D-Tagatose 1,6-bisphosphate (R03238, EC 2.7.1.11). Catalysed by 6-phosphofructokinase 1: PFKL, PFKP, PFKM.
  D-Tagatose 6-phosphate <=> D-Tagatose 1,6-bisphosphate. ITP + D-Tagatose 6-phosphate <=> IDP + D-Tagatose 1,6-bisphosphate (R03239, EC 2.7.1.11). Catalysed by 6-phosphofructokinase 1: PFKL, PFKP, PFKM.
  D-myo-Inositol 1,4,5-trisphosphate <=> 1D-myo-Inositol 1,4-bisphosphate. D-myo-Inositol 1,4,5-trisphosphate + H2O <=> 1D-myo-Inositol 1,4-bisphosphate + Orthophosphate (R03394, EC 3.1.3.56). Catalysed by inositol polyphosphate 5-phosphatase INPP5A: INPP5A; inositol polyphosphate 5-phosphatase INPP5J/K: INPP5J, INPP5K.
  1D-myo-Inositol 1,4-bisphosphate <=> myo-Inositol 4-phosphate. 1D-myo-Inositol 1,4-bisphosphate + H2O <=> myo-Inositol 4-phosphate + Orthophosphate (R03393, EC 3.1.3.57). Catalysed by inositol polyphosphate 1-phosphatase: INPP1.
  myo-Inositol 4-phosphate <=> myo-Inositol. myo-Inositol 4-phosphate + H2O <=> myo-Inositol + Orthophosphate (R01186, EC 3.1.3.25). Catalysed by myo-inositol-1(or 4)-monophosphatase: IMPA2, IMPA1.
  D-myo-Inositol 1,4,5-trisphosphate <=> 1D-myo-Inositol 1,3,4,5-tetrakisphosphate. 1D-myo-Inositol 1,3,4,5-tetrakisphosphate + H2O <=> D-myo-Inositol 1,4,5-trisphosphate + Orthophosphate (R03434, EC 3.1.3.62). Catalysed by multiple inositol-polyphosphate phosphatase / 2,3-bisphosphoglycerate 3-phosphatase: MINPP1.
  1D-myo-Inositol 1,3,4,5-tetrakisphosphate <=> 1D-myo-Inositol 1,3,4-trisphosphate. ATP + 1D-myo-Inositol 1,3,4-trisphosphate <=> ADP + 1D-myo-Inositol 1,3,4,5-tetrakisphosphate (R03428, EC 2.7.1.159). Catalysed by inositol-1,3,4-trisphosphate 5/6-kinase / inositol-tetrakisphosphate 1-kinase: ITPK1.
  D-myo-Inositol 1,4,5-trisphosphate <=> 1D-myo-Inositol 1,4,5,6-tetrakisphosphate. ATP + D-myo-Inositol 1,4,5-trisphosphate <=> ADP + 1D-myo-Inositol 1,4,5,6-tetrakisphosphate (R05800, EC 2.7.1.151). Catalysed by inositol-polyphosphate multikinase: IPMK.
  1D-myo-Inositol 1,4,5,6-tetrakisphosphate <=> 1D-myo-Inositol 1,3,4,5,6-pentakisphosphate. ATP + 1D-myo-Inositol 1,4,5,6-tetrakisphosphate <=> ADP + 1D-myo-Inositol 1,3,4,5,6-pentakisphosphate (R05801, EC 2.7.1.151). Catalysed by inositol-polyphosphate multikinase: IPMK.
  Putrescine <=> 4-Aminobutyraldehyde. Putrescine + Oxygen + H2O <=> 4-Aminobutyraldehyde + Ammonia + Hydrogen peroxide (R01151, EC 1.4.3.22). Catalysed by diamine oxidase: AOC1.
  4-Aminobutyraldehyde <=> 4-Aminobutanoate. 4-Aminobutyraldehyde + NADP+ + H2O <=> 4-Aminobutanoate + NADPH + H+ (R01986, EC 1.2.1.3). Catalysed by aldehyde dehydrogenase (NAD+): ALDH2, 128148729, 128149155; aldehyde dehydrogenase family 9 member A1: ALDH9A1; aldehyde dehydrogenase family 7 member A1: ALDH7A1.
  4-Aminobutyraldehyde <=> 4-Aminobutanoate. 4-Aminobutyraldehyde + NAD+ + H2O <=> 4-Aminobutanoate + NADH + H+ (R02549, EC 1.2.1.3). Catalysed by aldehyde dehydrogenase (NAD+): ALDH2, 128148729, 128149155; aldehyde dehydrogenase family 9 member A1: ALDH9A1; aldehyde dehydrogenase family 7 member A1: ALDH7A1.
  N-Methylputrescine <=> 1-Methylpyrrolinium. N-Methylputrescine + Oxygen + H+ <=> 1-Methylpyrrolinium + Hydrogen peroxide + Ammonia (R04027, EC 1.4.3.21). Catalysed by primary-amine oxidase: 128141028, 128141029.
  Putrescine <=> N-Acetylputrescine. Acetyl-CoA + Putrescine <=> CoA + N-Acetylputrescine (R01154, EC 2.3.1.57). Catalysed by diamine N-acetyltransferase: SAT1 (128145170).
  Spermidine <=> Spermine. S-Adenosylmethioninamine + Spermidine <=> 5'-Methylthioadenosine + Spermine (R02869, EC 2.5.1.22). Catalysed by spermine synthase: SMS (128144903).
  5-Hydroxy-L-tryptophan <=> 5-Hydroxy-N-formylkynurenine. 5-Hydroxy-L-tryptophan + Oxygen <=> 5-Hydroxy-N-formylkynurenine (R02702, EC 1.13.11.52). Catalysed by indoleamine 2,3-dioxygenase: 128150044.
  5-Hydroxy-N-formylkynurenine <=> 5-Hydroxykynurenine. 5-Hydroxy-N-formylkynurenine + H2O <=> 5-Hydroxykynurenine + Formate (R04911, EC 3.5.1.9). Catalysed by arylformamidase: AFMID.
  L-Noradrenaline <=> 3,4-Dihydroxymandelaldehyde. L-Noradrenaline + H2O + Oxygen <=> 3,4-Dihydroxymandelaldehyde + Ammonia + Hydrogen peroxide (R02532, EC 1.4.3.4). Catalysed by monoamine oxidase: 128145030.
  3,4-Dihydroxymandelaldehyde <=> L-Adrenaline. L-Adrenaline + H2O + Oxygen <=> 3,4-Dihydroxymandelaldehyde + Methylamine + Hydrogen peroxide (R02919, EC 1.4.3.4). Catalysed by monoamine oxidase: 128145030.
  L-Adrenaline <=> L-Metanephrine. S-Adenosyl-L-methionine + L-Adrenaline <=> S-Adenosyl-L-homocysteine + L-Metanephrine (R02920, EC 2.1.1.6). Catalysed by catechol O-methyltransferase: COMT.
  L-Metanephrine <=> 3-Methoxy-4-hydroxyphenylglycolaldehyde. L-Metanephrine + H2O + Oxygen <=> 3-Methoxy-4-hydroxyphenylglycolaldehyde + Hydrogen peroxide + Methylamine (R04894, EC 1.4.3.4). Catalysed by monoamine oxidase: 128145030.
  3,4-Dihydroxymandelaldehyde <=> 3,4-Dihydroxyphenylethyleneglycol. 3,4-Dihydroxyphenylethyleneglycol + NAD+ <=> 3,4-Dihydroxymandelaldehyde + NADH + H+ (R04880, EC 1.1.1.1). Catalysed by S-(hydroxymethyl)glutathione dehydrogenase / alcohol dehydrogenase: 128136396; alcohol dehydrogenase 1/7: 128136373, 128136416.
